Carbon fixation pathways in prokaryotes - Allobosea sp. 685
KEGG pathway bose00720
Organism: Allobosea sp. 685 (Prokaryotes > Bacteria > Alphaproteobacteria > Allobosea)
The steps and any description are KEGG's general ones. This genome's genes are matched to them by orthology.
Only part of this genome's gene assignments is listed here.
Class: Metabolism > Energy metabolism

Reactions
Acetyl-CoA => Malonyl-CoA. ATP + Acetyl-CoA + HCO3- <=> ADP + Orthophosphate + Malonyl-CoA (R00742, EC 6.4.1.2). Catalysed by acetyl-CoA carboxylase, biotin carboxylase subunit: accC (RMR04_14890), accC (RMR04_15320); acetyl-CoA carboxylase carboxyl transferase subunit beta: accD (RMR04_29410); acetyl-CoA carboxylase biotin carboxyl carrier protein: accB (RMR04_14885), accB (RMR04_15325).
(S)-Methylmalonyl-CoA => (R)-Methylmalonyl-CoA. (R)-Methylmalonyl-CoA <=> (S)-Methylmalonyl-CoA (R02765, EC 5.1.99.1). Catalysed by methylmalonyl-CoA/ethylmalonyl-CoA epimerase: mce (RMR04_13520).
(R)-Methylmalonyl-CoA <=> Succinyl-CoA (R00833, EC 5.4.99.2). Catalysed by methylmalonyl-CoA mutase: RMR04_00720.
Succinate <=> Fumarate. Quinone + Succinate <=> Hydroquinone + Fumarate (R02164, EC 1.3.5.1). Catalysed by succinate dehydrogenase flavoprotein subunit: sdhA (RMR04_31470); succinate dehydrogenase cytochrome b subunit: sdhC (RMR04_31460); succinate dehydrogenase membrane anchor subunit: sdhD (RMR04_31465).
Fumarate <=> (S)-Malate. (S)-Malate <=> Fumarate + H2O (R01082, EC 4.2.1.2). Catalysed by fumarate hydratase, class I: RMR04_25320; fumarate hydratase, class II: fumC (RMR04_09110).
L-Malyl-CoA <=> Acetyl-CoA + Glyoxylate (R00473, EC 4.1.3.24). Catalysed by malyl-CoA/(S)-citramalyl-CoA lyase: RMR04_14015.
Propanoyl-CoA => L-erythro-3-Methylmalyl-CoA. Propanoyl-CoA + Glyoxylate <=> L-erythro-3-Methylmalyl-CoA (R00934, EC 4.1.3.24). Catalysed by malyl-CoA/(S)-citramalyl-CoA lyase: RMR04_14015.
(3S)-Citramalyl-CoA <=> Acetyl-CoA + Pyruvate (R00237, EC 4.1.3.25). Catalysed by malyl-CoA/(S)-citramalyl-CoA lyase: RMR04_14015.
Pyruvate => Phosphoenolpyruvate. ATP + Pyruvate + Orthophosphate <=> AMP + Phosphoenolpyruvate + Diphosphate (R00206, EC 2.7.9.1). Catalysed by pyruvate, orthophosphate dikinase: ppdK (RMR04_22675).
Oxaloacetate => (S)-Malate. (S)-Malate + NAD+ <=> Oxaloacetate + NADH + H+ (R00342, EC 1.1.1.37). Catalysed by malate dehydrogenase: mdh (RMR04_01250).
Succinate => Succinyl-CoA. ATP + Succinate + CoA <=> ADP + Orthophosphate + Succinyl-CoA (R00405, EC 6.2.1.5). Catalysed by succinyl-CoA synthetase alpha subunit: sucD (RMR04_01260); succinyl-CoA synthetase beta subunit: sucC (RMR04_01255).
Isocitrate => cis-Aconitate. Isocitrate <=> cis-Aconitate + H2O (R01900, EC 4.2.1.3). Catalysed by aconitate hydratase A / 2-methylisocitrate dehydratase: acnA (RMR04_04385), acnA (RMR04_31115).
cis-Aconitate => Citrate. Citrate <=> cis-Aconitate + H2O (R01325, EC 4.2.1.3). Catalysed by aconitate hydratase A / 2-methylisocitrate dehydratase: acnA.
Acetate => Acetyl-CoA. ATP + Acetate + CoA <=> AMP + Diphosphate + Acetyl-CoA (R00235, EC 6.2.1.1). Catalysed by acetyl-CoA synthetase: acs (RMR04_02420).
